2702.173 (emmamglass/Gardnerella_Pangenome): Nicotinate and nicotinamide metabolism
Organism: Gardnerella vaginalis
12 reactions and 13 genes.
The model file names no subsystems; reactions are grouped by the subsystem or pathway that their identifiers have in BiGG, VMH, KEGG or MetaCyc, so a group may be only a fragment of its pathway.
The model names genes by KEGG entries, such as poc:NCTC13071_01717. These are probably homologs, not this organism's own genes.

1. NAD diphosphatase (rxn38181_c), EC 3.6.1.22, 3.6.1.9
   H2O + NAD → AMP + 2 H+ + Nicotinamide ribonucleotide  (cytosol)
   Genes: poc:NCTC13071_01717

2. Nicotinamide ribonucleotide phosphohydrolase (rxn30860_c), EC 3.1.3.5
   Nicotinamide ribonucleotide + H2O ⇌ N-Ribosylnicotinamide + Phosphate  (cytosol)
   Genes: bana:BARAN1_0251

3. N-ribosylnicotinamide ribohydrolase (rxn15165_c), EC 3.2.2.-, 3.2.2.1
   H2O + N-Ribosylnicotinamide → beta-D-Ribofuranose + H+ + Nicotinamide  (cytosol)
   Genes: gva:HMPREF0424_0319 or gva:HMPREF0424_0577

4. Nicotinamidase (rxn38280_c), EC 3.5.1.19, 3.5.1.4
   Nicotinamide + H2O ⇌ Niacin + NH3  (cytosol)
   Genes: tep:TepRe1_1603 or tch:CHITON_0757

5. Nicotinate Phosphoribosyltransferase (rxn31946_c), EC 2.4.2.11
   PPi + Nicotinate ribonucleotide ⇌ PRPP + Niacin  (cytosol)
   Genes: gva:HMPREF0424_0330 or aaxa:NCTC10138_01451

6. Atp:Nicotinamide-Nucleotide Adenylyltransferase, Nucleus (rxn35311_c), EC 2.7.7.1, 2.7.7.18
   ATP + Nicotinamide ribonucleotide ⇌ NAD + PPi  (cytosol)
   Genes: gva:HMPREF0424_1016 or mul:MUL_3692

7. Nicotinamide-D-ribonucleotide amidohydrolase (rxn01669_c), EC 3.5.1.42
   H2O + Nicotinamide ribonucleotide ⇌ NH3 + Nicotinate ribonucleotide  (cytosol)
   Genes: gva:HMPREF0424_1022

8. Nicotinate D-ribonucleotide phosphohydrolase (rxn02400_c), EC 3.1.3.5
   Nicotinate ribonucleotide + H2O → Nicotinate D-ribonucleoside + Phosphate  (cytosol)
   Genes: bana:BARAN1_0251

9. Atp:Nicotinamide-Nucleotide Adenylyltransferase, Nucleus (rxn35310_c), EC 2.7.7.1, 2.7.7.18
   ATP + Nicotinate ribonucleotide → PPi + Deamido-NAD  (cytosol)
   Genes: gva:HMPREF0424_1016 or mul:MUL_3692

10. Nad(+) Synthase (Glutamine-Hydrolysing) (rxn33083_c), EC 6.3.5.1
   Deamido-NAD + H2O + ATP + L-Glutamine → NAD + PPi + AMP + L-Glutamate + 2 H+  (cytosol)
   Genes: gva:HMPREF0424_0887

11. Deamino-NAD+ nucleotidohydrolase (rxn02154_c), EC 3.6.1.22, 3.6.1.9
   H2O + Deamido-NAD ⇌ AMP + 2 H+ + Nicotinate ribonucleotide  (cytosol)
   Genes: poc:NCTC13071_01717

12. Rxnbwi-19.X (rxn38696_c), EC 2.7.1.23
   ATP + NAD ⇌ NADP + ADP + H+  (cytosol)
   Genes: gva:HMPREF0424_0680

Genes: tep:TepRe1_1603, tch:CHITON_0757, bana:BARAN1_0251, gva:HMPREF0424_0319, gva:HMPREF0424_0577, gva:HMPREF0424_0887, gva:HMPREF0424_1016, mul:MUL_3692, gva:HMPREF0424_0330, aaxa:NCTC10138_01451, poc:NCTC13071_01717, gva:HMPREF0424_1022, gva:HMPREF0424_0680